Rhamnolipid Biosynthesis RL(8:0(3-OH)/12:1(3-OH,6Z)) (PW123703)

Organism: Pseudomonas aeruginosa
Category: Metabolic

Description
Rhamnolipids (RL) consist of a fatty acyl moiety composed of a 3-(3-hydroxyalkanoyloxy)alkaloid acid (HAA) and a sugar moiety composed of one or two rhamnose sugars. Rhamnolipids function as surfactants and virulence factors and are involved in biofilm formation and cell motility. The rhamnose sugar component is produced via the dTDP-L-rhamnose biosynthetic pathway which forms dTDP-L-rhamnose from glucose 6-phosphate (G6P) in five steps. First, glucose 6-phosphate is converted into glucose 1-phosphate (G1P) via the enzyme phosphoglucomutase (AlgC). Second, glucose 1-phosphate is converted into dTDP-D-glucose via the enzyme glucose-1-phosphate thymidylyltransferase (RmlA). Third, dTDP-D-glucose is converted into dTDP-4-dehydro-6-deoxy-D-glucose via the enzyme dTDP-glucose 4,6-dehydratase (RmlB). Fourth, dTDP-4-dehydro-6-deoxy-D-glucose is converted into dTDP-4-dehydro-L-rhamnose via the enzyme dTDP-4-dehydrorhamnose 3,5-epimerase (RmlC). Fifth, dTDP-4-dehydro-L-rhamnose is converted into dTDP-L-rhamnose via the enzyme dTDP-4-dehydrorhamnose reductase (RmlD). The HAA component is synthesized from 3-hydroxyacyl-[acyl-carrier protein] diverted from fatty acid biosynthesis via the enzyme 3-(3-hydroxydecanoyloxy)decanoate synthase (RhIA). The final step in rhamnolipid biosynthesis is the formation of the glycosidic link between the rhamnose sugar component and the HAA component. This is accomplished by two rhamnosyltransferases (RhlB and RhlC) which catalyze sequential glycosyl transfer reactions to first form mono-rhamnolipids (via RhIB) and then di-rhamnolipids (via RhIC). RHlA, RHlB, and RHlC are associated with the inner membrane.

Proteins
Phosphomannomutase/phosphoglucomutase (algC, P26276); dTDP-4-dehydrorhamnose 3,5-epimerase (rmlC, Q7AYQ8); dTDP-4-dehydrorhamnose 3,5-epimerase (rmlC, Q9HU21); 3-(3-Hydroxydecanoyloxy)decanoate synthase (rhlA, Q51559); Glucose-1-phosphate thymidylyltransferase; dTDP-glucose 4,6-dehydratase; dTDP-4-dehydrorhamnose reductase; Rhamnosyltransferase chain B; Rhamnosyltransferase 2

Genes in the diagram
rmlA, rmlB, rmlD, rhlB, rhlC

Metabolites
(3R)-3-Hydroxyacyl-[acyl-carrier protein] ; [ACP]; [Acyl-carrier protein]; diRL(8:0(3-OH)/12:1(3-OH,6Z)); dTDP-4-dehydro-6-deoxy-D-glucose; dTDP-4-dehydro-β-L-rhamnose; dTDP-D-glucose; dTDP-β-L-rhamnose; Fatty acid; Glucose 1-phosphate; Glucose 6-phosphate; HAA(8:0(3-OH)/12:1(3-OH,6Z)); Hydrogen Ion; Magnesium; monoRL(8:0(3-OH)/12:1(3-OH,6Z)); NAD; NADP; NADPH; Pyrophosphate; Thymidine 5'-triphosphate; Water

Reactions among these elements
1. 2 (3R)-3-Hydroxyacyl-[acyl-carrier protein]  + Water => HAA(8:0(3-OH)/12:1(3-OH,6Z)) + Hydrogen Ion + 2 [Acyl-carrier protein]; catalyst: Rhamnosyltransferase subunit A (rhlA)
2. Glucose 6-phosphate <=> Glucose 1-phosphate; catalyst: Phosphomannomutase/phosphoglucomutase (algC)
3. Thymidine 5'-triphosphate + Glucose 1-phosphate => dTDP-D-glucose + Pyrophosphate; catalyst: Glucose-1-phosphate thymidylyltransferase
4. dTDP-D-glucose => dTDP-4-dehydro-6-deoxy-D-glucose + Water; catalyst: dTDP-glucose 4,6-dehydratase
5. dTDP-4-dehydro-6-deoxy-D-glucose <=> dTDP-4-dehydro-β-L-rhamnose; catalyst: dTDP-4-dehydrorhamnose 3,5-epimerase (rmlC)
6. dTDP-4-dehydro-β-L-rhamnose + NADPH + Hydrogen Ion => NADP + dTDP-β-L-rhamnose; catalyst: dTDP-4-Dehydrorhamnose reductase, dTDP-4-dehydrorhamnose reductase

References
PMID 16160828, PMID 10521708, PMID 30919102